Fatty acid elongation in Enterococcus avium
Subsystem of 33945.8 (emmamglass/ProbioticsAndWomensHealth), a genome-scale metabolic model of Enterococcus avium. It holds 8 reactions and 2 genes.
The model file names no subsystems; reactions are grouped by the subsystem or pathway that their identifiers have in BiGG, VMH, KEGG or MetaCyc, so a group may be only a fragment of its pathway.
Gene identifiers with a prefix, such as acy:Anacy_0853, appear to be sequence matches in KEGG and can belong to other species.

1. Palmitoyl-Coa Deacylase (rxn20503_c), EC 3.1.2.2, 3.1.2.22
   Palmitoyl-CoA + H2O → Palmitate + CoA + H+  (cytosol)
   Genes: acy:Anacy_0853

2. Enoyl-Coa Hydratase (C8:0) (rxn34729_c), EC 4.2.1.17, 4.2.1.74
   (S)-Hydroxyoctanoyl-CoA ⇌ (2E)-Octenoyl-CoA + H2O  (cytosol)
   Genes: dex:HWD60_13890

3. Enoyl-Coa Hydratase (C6:0) (rxn34728_c), EC 4.2.1.-, 4.2.1.17, 4.2.1.74
   (S)-Hydroxyhexanoyl-CoA ⇌ H2O + (2E)-Hexenoyl-CoA  (cytosol)
   Genes: dex:HWD60_13890

4. Enoyl-Coa Hydratase (C14:0) (rxn34732_c), EC 4.2.1.17, 4.2.1.74
   (S)-3-Hydroxytetradecanoyl-CoA ⇌ (2E)-Tetradecenoyl-CoA + H2O  (cytosol)
   Genes: dex:HWD60_13890

5. Enoyl-Coa Hydratase (C12:0) (rxn34731_c), EC 4.2.1.17, 4.2.1.74
   (S)-3-Hydroxydodecanoyl-CoA ⇌ (2E)-Dodecenoyl-CoA + H2O  (cytosol)
   Genes: dex:HWD60_13890

6. Enoyl-Coa Hydratase (C10:0) (rxn34730_c), EC 4.2.1.17, 4.2.1.74
   (S)-Hydroxydecanoyl-CoA ⇌ (2E)-Decenoyl-CoA + H2O  (cytosol)
   Genes: dex:HWD60_13890

7. (3S)-3-Hydroxyacyl-CoA hydro-lyase (rxn06216_c), EC 4.2.1.-, 4.2.1.134, 4.2.1.17
   (S)-3-Hydroxyacyl-CoA ⇌ trans-2-Enoyl-CoA + H2O  (cytosol)
   Genes: dex:HWD60_13890

8. Enoyl-Coa Hydratase (C16:0) (rxn34733_c), EC 4.2.1.17, 4.2.1.74
   (S)-3-Hydroxyhexadecanoyl-CoA ⇌ (2E)-Hexadecenoyl-CoA + H2O  (cytosol)
   Genes: dex:HWD60_13890